Gut microbiome atlas model msp_0585, a genome-scale metabolic model of Methanobrevibacter smithii 1 (metagenomic species pangenome msp_0585): subsystems with one or two reactions
The model file names no subsystems; reactions are grouped by the subsystem or pathway that their identifiers have in BiGG, VMH, KEGG or MetaCyc, so a group may be only a fragment of its pathway.

1. Pyrophosphate phosphohydrolase, EC 3.6.1.1
   H2O + PPi → 2 Phosphate + 2 H+  (cytosol)
Subsystem: (aminomethyl)phosphonate degradation

1. S-adenosyl-L-methionine:S-adenosyl-L-methionine, EC 2.5.1.43
   3 S-Adenosyl-L-methionine → 4 H+ + 3 5-Methylthioadenosine + Nicotianamine  (cytosol)
Subsystem: 2'-deoxymugineic acid phytosiderophore biosynthesis

1. pyruvate:NAD+ 2-oxidoreductase (CoA-acetylating), EC 1.2.4.1, 1.8.1.4, 2.3.1.12, 1.2.1.51
   NAD + CoA + Pyruvate → NADH + CO2 + Acetyl-CoA  (cytosol)
Subsystem: pyruvate fermentation to acetate and lactate I

1. Acetyl-CoA:orthophosphate acetyltransferase, EC 2.3.1.8
   Phosphate + Acetyl-CoA + H+ ⇌ CoA + Acetylphosphate  (cytosol)
2. rxn01758
   H2O + NAD + 3-Sulfinoalanine → NADH + H+ + L-Cysteate  (cytosol)
Subsystem: Taurine and hypotaurine metabolism

1. L-Aspartate 1-carboxy-lyase, EC 4.1.1.11, 4.1.1.15
   L-Aspartate + H+ → CO2 + beta-Alanine  (cytosol)
Subsystem: beta-Alanine metabolism

1. Sulfite:ferricytochrome-c oxidoreductase, EC 1.8.2.1
   H2O + Sulfite + 2 Cytochrome c3+ → Sulfate + 3 H+ + 2 Cytochrome c2+  (cytosol)
2. hydrogen-sulfide:NADP+ oxidoreductase, EC 1.8.1.2, 1.8.2.2
   3 NADPH + 4 H+ + Sulfite → 3 H2O + 3 NADP + H2S  (cytosol)
Subsystem: Sulfur metabolism

1. O-Acetyl-L-homoserine acetate-lyase (adding methanethiol), EC 2.5.1.49, 4.2.99.10
   MTTL + O-Acetyl-L-homoserine → Acetate + L-Methionine + H+  (cytosol)
Subsystem: S-methyl-5-thio-alpha-D-ribose 1-phosphate degradation II

1. Propanoate:CoA ligase (AMP-forming), EC 6.2.1.17, 6.2.1.1
   ATP + CoA + H+ + Propionate → PPi + AMP + Propionyl-CoA  (cytosol)
Subsystem: beta-alanine biosynthesis II

1. D-AlanineD-Alanine ligase (ADP-forming), EC 6.3.2.4
   ATP + 2 D-Alanine → ADP + Phosphate + H+ + Ala-Ala  (cytosol)
2. D-Alanine:poly(ribitol phosphate) ligase (AMP-forming), EC 6.1.1.13
   ATP + D-Alanine + (Ribitol phosphate)n ⇌ PPi + AMP + O-D-Alanyl-poly(ribitol phosphate)  (cytosol)
Subsystem: D-Alanine metabolism

1. Acetyl-CoA:acetyl-CoA C-acetyltransferase, EC 2.3.1.9, 2.3.1.16
   CoA + 3-Oxohexanoyl-CoA → Acetyl-CoA + Butyryl-CoA  (cytosol)
Subsystem: Fatty acid elongation

1. 4-Hydroxybenzoate carboxy-lyase, EC 4.1.1.61
   H+ + 4-Hydroxybenzoate → CO2 + Phenol  (cytosol)
2. Nitrile aminohydrolase, EC 3.5.5.1
   2 H2O + Cyanobenzene ⇌ NH3 + Benzoate  (cytosol)
Subsystem: Aminobenzoate degradation

1. Sedoheptulose 1,7-bisphosphate D-glyceraldehyde-3-phosphate-lyase, EC 4.1.2.13
   Sedoheptulose 1,7-bisphosphate ⇌ Glycerone-phosphate + D-Erythrose4-phosphate  (cytosol)
Subsystem: Carbon fixation in photosynthetic organisms

1. ATP:Sedoheptulose 7-phosphate 1-phosphotransferase, EC 2.7.1.11
   ATP + Sedoheptulose7-phosphate → ADP + Sedoheptulose 1,7-bisphosphate  (cytosol)
Subsystem: sedoheptulose bisphosphate bypass

1. (S)-3-Hydroxy-3-methylglutaryl-CoA acetoacetyl-CoA-lyase, EC 2.3.3.10, 4.1.3.5
   H2O + Acetyl-CoA + Acetoacetyl-CoA → CoA + H+ + HMG-CoA  (cytosol)
Subsystem: Synthesis and degradation of ketone bodies

1. Retinol:NAD+ oxidoreductase, EC 1.1.1.105, 1.1.1.1
   NADH + H+ + Retinal → NAD + Retinol  (cytosol)
Subsystem: Retinol metabolism

1. cis-Aconitate carboxy-lyase, EC 4.1.1.6
   H+ + cis-Aconitate → CO2 + Itaconate  (cytosol)
2. Itaconate:CoA ligase (ADP-forming), EC 6.2.1.5
   ATP + CoA + Itaconate ⇌ ADP + Phosphate + Itaconyl-CoA  (cytosol)
Subsystem: C5-Branched dibasic acid metabolism

1. L-Aspartate-4-semialdehyde hydro-lyase (adding pyruvate and, EC 4.2.1.52
   Pyruvate + L-Aspartate4-semialdehyde → 2 H2O + H+ + Dihydrodipicolinate  (cytosol)
Subsystem: L-lysine biosynthesis I

1. 2-phosphoglycerate kinase, EC 2.7.2.-
   ATP + 2-Phospho-D-glycerate → ADP + DPG  (cytosol)
Subsystem: cyclic 2,3-bisphosphoglycerate biosynthesis

1. UDP-N-acetylmuramate:L-alanine ligase (ADP-forming), EC 6.3.2.8
   ATP + L-Alanine + UDP-MurNAc → ADP + Phosphate + H+ + UDP-N-acetylmuramoyl-L-alanine  (cytosol)
2. UDP-N-acetylmuramoyl-L-alanine:D-glutamate ligase(ADP-forming), EC 6.3.2.9
   ATP + D-Glutamate + UDP-N-acetylmuramoyl-L-alanine → ADP + Phosphate + H+ + UDP-N-acetylmuramoyl-L-alanyl-D-glutamate  (cytosol)
Subsystem: D-Glutamine and D-glutamate metabolism

1. 3alpha,7alpha,12alpha-Trihydroxy-5beta-cholanate:NAD+, EC 1.1.1.159
   NADH + H+ + 3alpha,12alpha-Dihydroxy-7-oxo-5beta-cholanate → NAD + Cholate  (cytosol)
Subsystem: glycocholate metabolism (bacteria)

1. Hg:NADP+ oxidoreductase, EC 1.16.1.1
   NADP + Hg → NADPH + H+ + Hg2+  (cytosol)
Subsystem: phenylmercury acetate degradation

1. O3-Acetyl-L-serine acetate-lyase (adding hydrogen sulfide), EC 2.5.1.47
   O-Acetyl-L-serine + Selenide ⇌ Acetate + H+ + Selenocysteine  (cytosol)
Subsystem: superpathway of seleno-compound metabolism

1. D-threo-2,4-diaminopentanoate:NADP+ oxidoreductase(phosphorylating), EC 1.2.1.12, 1.4.1.12
   H2O + NADP + 2,4-Diaminopentanoate ⇌ NADPH + NH3 + H+ + 2-Amino-4-oxopentanoate  (cytosol)
Subsystem: D-Arginine and D-ornithine metabolism

1. 3-Ketolactose galactohydrolase, EC 3.2.1.23
   H2O + 3-Ketolactose → beta-D-Glucose + 3-Keto-beta-D-galactose  (cytosol)
Subsystem: lactose degradation II

1. 6-Hydroxyhexanoate:NADP+ oxidoreductase, EC 1.1.1.2
   NADPH + H+ + 6-Oxohexanoate → NADP + 6-Hydroxyhexanoate  (cytosol)
Subsystem: Caprolactam degradation

1. (S)-3-Hydroxybutanoyl-CoA:NADP+ oxidoreductase, EC 1.1.1.157
   NADPH + H+ + Acetoacetyl-CoA → NADP + 3-Hydroxybutanoyl-CoA  (cytosol)
Subsystem: acetyl-CoA fermentation to butanoate II

1. FMNH2:NAD+ oxidoreductase, EC 1.5.1.29
   NADH + FMN + H+ → NAD + FMNH2  (cytosol)
2. FMNH2:NADP+ oxidoreductase, EC 1.5.1.29
   NADPH + FMN + H+ → NADP + FMNH2  (cytosol)
Subsystem: Butirosin and neomycin biosynthesis

1. aryl-ester hydrolase, EC 3.1.1.2
   Acetate + Quinol → H2O + 4-Hydroxyphenylacetate  (cytosol)
Subsystem: Bisphenol degradation

1. alcohol:NAD+ oxidoreductase, EC 1.1.1.1
   NADH + H+ + 1-Naphthaldehyde → NAD + 1-Naphthalenemethanol  (cytosol)
2. alcohol:NAD+ oxidoreductase, EC 1.1.1.1
   NADH + H+ + 2-Naphthaldehyde → NAD + (2-Naphthyl)methanol  (cytosol)
Subsystem: Naphthalene degradation

1. glycinamide ribonucleotide transformylase, EC 2.1.2.-
   ATP + Formate + GAR → ADP + Phosphate + H+ + N-Formyl-GAR  (cytosol)
Subsystem: superpathway of purine nucleotides de novo biosynthesis II

1. 1,2-Dihydronaphthalene-1,2-diol dehydrogenase, EC 1.3.1.20
   NADP + 1,2-Dihydronaphthalene-1,2-diol → NADPH + H+ + 1,2-Naphthalenediol  (cytosol)
2. Trichloroethanol:NAD+ oxidoreductase, EC 1.1.1.1
   NADH + H+ + Chloral hydrate → H2O + NAD + Trichloroethanol  (cytosol)
Subsystem: Metabolism of xenobiotics by cytochrome P450

1. S-adenosyl-L-methionine:precorrin-1 C-methyltransferase, EC 2.1.1.107
   S-Adenosyl-homocysteine + H+ + Precorrin 2 → S-Adenosyl-L-methionine + Precorrin 1  (cytosol)
2. S-adenosyl-L-methionine:uroporphyrinogen-III C-methyltransferase, EC 2.1.1.107
   S-Adenosyl-homocysteine + H+ + Precorrin 1 → S-Adenosyl-L-methionine + UroporphyrinogenIII  (cytosol)
Subsystem: adenosylcobalamin biosynthesis II (aerobic)

1. S-adenosyl-L-methionine:sarcosine N-methyltransferase, EC 2.1.1.156, 2.1.1.157
   S-Adenosyl-L-methionine + Sarcosine → S-Adenosyl-homocysteine + H+ + Dimethylglycine  (cytosol)
2. S-adenosyl-L-methionine:N,N-dimethylglycine N-methyltransferase, EC 2.1.1.157
   S-Adenosyl-homocysteine + H+ + BET → S-Adenosyl-L-methionine + Dimethylglycine  (cytosol)
Subsystem: glycine betaine biosynthesis IV (from glycine)

1. fatty-acid--CoA ligase (tetradecanoate), EC 6.2.1.3
   ATP + CoA + H+ + Myristic acid → PPi + AMP + Myristoyl-CoA  (cytosol)
Subsystem: long-chain fatty acid activation

1. Hydrogen:NAD+ oxidoreductase, EC 1.12.1.2
   NAD + H2 → NADH + H+  (cytosol)
Subsystem: hydrogen oxidation II (aerobic, NAD)

1. GDPmannose:dolichyl-phosphate O-beta-D-mannosyltransferase, EC 2.4.1.83
   GDP-mannose + Dolichyl phosphate ⇌ GDP + Dolichyl phosphate D-mannose  (cytosol)
Subsystem: N-Glycan biosynthesis

1. Acetyl-CoA:1-alkyl-sn-glycero-3-phosphate 2-O-acetyltransferase, EC 2.3.1.51
   Acyl-CoA + 1-Alkyl-sn-glycero-3-phosphate → CoA + 2-Acyl-1-alkyl-sn-glycero-3-phosphate  (cytosol)
2. Plasmenylethanolamine ethanolamine phosphohydrolase, EC 3.1.4.3
   H2O + H+ + Plasmenylethanolamine → Phosphoethanolamine + 1-Alkenyl-2-acylglycerol  (cytosol)
Subsystem: Ether lipid metabolism

1. N-Acetyl-D-galactosaminyl-(N-acetylneuraminyl)-D-galactosyl-D-, EC 3.2.1.52
   H2O + GM2 → N-Acetyl-D-chondrosamine + GM3  (cytosol)
Subsystem: Glycosphingolipid biosynthesis - ganglio series

1. Penicillin hydrolase, EC 3.5.2.6
   H2O + Penam → H+ + Penicilloic acid  (cytosol)
Subsystem: Penicillin and cephalosporin biosynthesis

1. hydrogen:NADP+ oxidoreductase, EC 1.12.1.2
   NADP + H2 → NADPH + H+  (cytosol)
Subsystem: hydrogen oxidation III (anaerobic, NADP)

1. rxn07308, EC 2.5.1.46
   NADH + 2 H+ + Dehydrospermidine → NAD + Spermidine  (cytosol)
Subsystem: hypusine biosynthesis

1. rxn07456, EC 6.3.5.5
   2 ATP + NH3 + H2CO3 → 2 ADP + Phosphate + H+ + Carbamoylphosphate  (cytosol)
Subsystem: UREA CYCLE

1. D-Ala-D-Ala dipeptidase, EC 3.4.13.22, 3.4.17.14
   H2O + Ala-Ala ⇌ 2 D-Alanine  (cytosol)
Subsystem: vancomycin resistance I

1. L-ascorbate 6-phosphate lactonase, EC 3.1.1.-
   H2O + L-Ascorbate 6-phosphate → 3-keto-L-gulonate-6-phosphate  (cytosol)
Subsystem: Ascorbate and aldarate metabolism

1. rxn07573, EC 1.1.1.-
   NADPH + H+ + 3-Oxostearoyl-CoA → NADP + 3-Hydroxystearoyl-CoA  (cytosol)
Subsystem: Biosynthesis of unsaturated fatty acids

1. phenylacetonitrile aminohydrolase, EC 3.5.5.1
   NH3 + PACT → 2 H2O + H+ + Benzyl cyanide  (cytosol)
Subsystem: Styrene degradation

1. 2-Oxogluterate dehydrogenase, EC 1.2.4.2, 1.8.1.4, 2.3.1.61
   NAD + CoA + 2-Oxoglutarate → NADH + CO2 + Succinyl-CoA  (cytosol)
Subsystem: superpathway of cytosolic glycolysis (plants), pyruvate dehydrogenase and TCA cycle

1. ketol-acid reductoisomerase (2-Acetolactate), EC 1.1.1.86
   NADPH + H+ + 2-Aceto-2-hydroxybutanoate → NADP + 2,3-Dihydroxy-3-methylvalerate  (cytosol)
Subsystem: superpathway of branched chain amino acid biosynthesis

1. beta-D-glucuronoside glucuronosohydrolase, EC 3.2.1.31
   H2O + Luteolin 7-O-[beta-D-glucuronosyl-(1->2)-beta-D-glucuronide]-4'-O-beta-D- glucuronide → Glucuronate + Luteolin 7-O-beta-D-diglucuronide  (cytosol)
Subsystem: Flavone and flavonol biosynthesis

1. protein N6-(octanoyl)lysine:sulfur sulfurtransferase, EC 2.8.1.8
   2 S-Adenosyl-L-methionine + 2 S + Protein N6-(octanoyl)lysine → 2 L-Methionine + 2 5'-Deoxyadenosine + Protein N6-(lipoyl)lysine  (cytosol)
Subsystem: Lipoic acid metabolism

1. 2-dehydro-L-idonate:NADP+ 5-oxidoreductase, EC 1.1.1.274
   NADP + L-Sorbosonate ⇌ NADPH + H+ + 2,5-diketo-D-gluconate  (cytosol)
Subsystem: ketogluconate metabolism

1. 5,6,7,8-Tetrahydrofolate:NAD+ oxidoreductase, EC 1.5.1.3
   2 NAD + Tetrahydrofolate ⇌ 2 NADH + 2 H+ + Folate  (cytosol)
2. 5-methyltetrahydrofolate:ferredoxin oxidoreductase, EC 1.5.7.1
   2 H+ + 5-10-Methylenetetrahydrofolate + 2 Reducedferredoxin → 5-Methyltetrahydrofolate + 2 Oxidizedferredoxin  (cytosol)
Subsystem: One carbon pool by folate

1. ATP synthase (four protons for one ATP) (periplasm), EC 3.6.3.14, 7.1.2.2
   ADP [cytosol] + Phosphate [cytosol] + 4 H+ [extracellularC] → H2O [cytosol] + ATP [cytosol] + 3 H+ [cytosol]
Subsystem: ATP biosynthesis

1. 4-Methyl-2-oxopentanoate:NAD+ oxidoreductase, EC 1.2.1.25
   ADP + Phosphate + Isovaleryl-CoA → ATP + CoA + Isovaleric acid  (cytosol)
Subsystem: L-leucine degradation I